Carbon fixation pathways in prokaryotes in Streptococcus pneumoniae serotype A19 (strain TCH8431)
Subsystem of Path2Models BMID000000140896, a genome-scale metabolic model of Streptococcus pneumoniae serotype A19 (strain TCH8431). It holds 15 reactions and 25 genes.
The model assigns no subsystems; reactions are grouped by the KEGG pathway of their KEGG reaction, so a group may be only a fragment of its pathway. Arrows are two-way because the pipeline did not curate directions.

reaction | equation | compartment | EC | gene rule | PMID
MNXR4502_i: acetyl-CoA:phosphate acetyltransferase | CoA + acetyl phosphate(2-) <=> acetyl-CoA(4-) + phosphate | intracellular | 2.3.1.8 | HMPREF0837_11383 or MetaCyc_GH2H_1417_MONOMER | -
MNXR358_i: Acetyl-CoA:carbon-dioxide ligase (ADP-forming) | H(+) + malonyl-CoA(5-) + ADP + phosphate <=> acetyl-CoA(4-) + ATP + bicarbonate | intracellular | 6.4.1.2 | HMPREF0837_10714 or HMPREF0837_10716 or HMPREF0837_10717 or HMPREF0837_10718 | -
MNXR56605_i: pyruvate:ferredoxin 2-oxidoreductase (CoA-acetylating) | H(+) + CO(2) + reduced ferredoxin + acetyl-CoA(4-) <=> CoA + oxidized ferredoxin + pyruvate | intracellular | 1.2.7.-, 1.2.7.1 | HMPREF0837_10567 or HMPREF0837_10754 or HMPREF0837_11331 or HMPREF0837_11332 or HMPREF0837_11333 or HMPREF0837_11334 | -
MNXR3972_i: 2-oxoglutarate:ferredoxin oxidoreductase (decarboxylating) | 2 H(+) + CO(2) + 2 reduced ferredoxin + succinyl-CoA(5-) <=> CoA + 2 oxidized ferredoxin + 2-oxoglutarate | intracellular | 1.2.7.3 | HMPREF0837_11334 | -
MNXR4414_i: ATP:pyruvate,water phosphotransferase | H2O + pyruvate + ATP <=> 2 H(+) + AMP + phosphoenolpyruvate + phosphate | intracellular | 2.7.9.2 | HMPREF0837_11593 | -
MNXR4381_i: phosphate:oxaloacetate carboxy-lyase (adding phosphate;phosphoenolpyruvate-forming) | H(+) + oxaloacetate + phosphate <=> CO(2) + H2O + phosphoenolpyruvate | intracellular | 4.1.1.31 | HMPREF0837_11418 | -
MNXR390_i: ATP:acetate phosphotransferase | acetyl phosphate(2-) + ADP <=> acetate + ATP | intracellular | 2.7.2.1, 2.7.2.15 | HMPREF0837_10040 or MetaCyc_GH2H_41_MONOMER | -
MNXR3644_i: 5-methyltetrahydrofolate:NAD+ oxidoreductase | H(+) + NADH(2-) + (6R)-5,10-methylenetetrahydrofolate <=> 5-methyltetrahydrofolate(2-) + NAD(+) | intracellular | 1.5.1.20 | HMPREF0837_10879 or MetaCyc_GH2H_910_MONOMER | -
MNXR3464_i: (S)-malate:NAD+ oxidoreductase | H(+) + NADH(2-) + oxaloacetate <=> NAD(+) + (S)-malate | intracellular | 1.1.1.299, 1.1.1.37, 1.1.1.38 | MetaCyc_GH2H_1316_MONOMER | -
MNXR2338_i: (S)-malate hydro-lyase (fumarate-forming) | H2O + fumarate(2-) <=> (S)-malate | intracellular | 4.2.1.2 | - | -
MNXR3642_i: 5,10-methylenetetrahydrofolate:NADP+ oxidoreductase | (6R)-5,10-methylenetetrahydrofolate + NADP(+) <=> (6R)-5,10-methenyltetrahydrofolate + NADPH | intracellular | 1.5.1.5 | HMPREF0837_11667 or MetaCyc_GH2H_1706_MONOMER | -
MNXR3641_i: 5,10-Methenyltetrahydrofolate 5-hydrolase (decyclizing) | H2O + (6R)-5,10-methenyltetrahydrofolate <=> H(+) + 10-formyltetrahydrofolate(2-) | intracellular | 3.5.4.9, 6.3.4.3 | HMPREF0837_11667 or MetaCyc_GH2H_1706_MONOMER | -
MNXR2319_i: Formate:tetrahydrofolate ligase (ADP-forming) | ATP + formate + (6S)-5,6,7,8-tetrahydrofolate <=> 10-formyltetrahydrofolate(2-) + ADP + phosphate | intracellular | 3.5.4.9, 6.3.4.3 | HMPREF0837_11271 or HMPREF0837_10337 or HMPREF0837_10339 or MetaCyc_GH2H_1305_MONOMER | -
MNXR1863_i: (S)-3-Hydroxybutanoyl-CoA hydro-lyase | H2O + crotonoyl-CoA(4-) <=> (S)-3-hydroxybutanoyl-CoA(4-) | intracellular | 4.2.1.-, 4.2.1.116, 4.2.1.17, 4.2.1.55 | - | -
MNXR443_i: citrate hydro-lyase (cis-aconitate-forming) | H2O + cis-aconitate(3-) <=> citrate | intracellular | 4.2.1.3, 4.2.1.4 | - | -